One subsystem of Path2Models BMID000000142326, a genome-scale metabolic model of Natronococcus occultus SP4: 38 reactions and 47 genes.
The model assigns no subsystems; reactions are grouped by the KEGG pathway of their KEGG reaction, so a group may be only a fragment of its pathway. Arrows are two-way because the pipeline did not curate directions.

reaction | equation | compartment | EC | gene rule | PMID
D-fructose-1,6-bisphosphate D-glyceraldehyde-3-phosphate-lyase (glycerone-phosphate-forming) | D-fructofuranose 1,6-bisphosphate(4-) <-> D-glyceraldehyde 3-phosphate + glycerone phosphate | intracellular | 4.1.2.13 | NATOC_RS03075 or NATOC_RS04695 | -
D-glyceraldehyde-3-phosphate aldose-ketose-isomerase | glycerone phosphate <-> D-glyceraldehyde 3-phosphate | intracellular | 5.3.1.1 | tpiA | -
D-glyceraldehyde-3-phosphate:NAD+ oxidoreductase (phosphorylating) | H(+) + NADH(2-) + 3-phosphonato-D-glyceroyl phosphate(4-) <-> D-glyceraldehyde 3-phosphate + NAD(+) + phosphate | intracellular | 1.2.1.12, 1.2.1.13, 1.2.1.59 | NATOC_RS00905 or gap | -
D-glyceraldehyde-3-phosphate:NADP+ oxidoreductase (phosphorylating) | H(+) + 3-phosphonato-D-glyceroyl phosphate(4-) + NADPH <-> NADP(+) + D-glyceraldehyde 3-phosphate + phosphate | intracellular | 1.2.1.13, 1.2.1.59 | NATOC_RS00905 or gap | -
D-glyceraldehyde-3-phosphate:ferredoxin oxidoreductase | 2 H(+) + 3-phospho-D-glycerate + 2 reduced ferredoxin <-> 2 oxidized ferredoxin + H2O + D-glyceraldehyde 3-phosphate | intracellular | 1.2.7.5, 1.2.7.6 | NATOC_RS01080 or NATOC_RS04325 or NATOC_RS10035 or NATOC_RS14075 | -
D-glyceraldehyde 3-phosphate:NADP+ oxidoreductase | H2O + NADP(+) + D-glyceraldehyde 3-phosphate <-> 2 H(+) + 3-phospho-D-glycerate + NADPH | intracellular | 1.2.1.9 | NATOC_RS01080 or NATOC_RS04325 or NATOC_RS10035 or NATOC_RS14075 | -
2-Phospho-D-glycerate 2,3-phosphomutase | 3-phospho-D-glycerate <-> 2-phospho-D-glycerate | intracellular | 5.4.2.1, 5.4.2.4 | gpmI | -
2-phospho-D-glycerate hydro-lyase (phosphoenolpyruvate-forming) | H2O + phosphoenolpyruvate <-> 2-phospho-D-glycerate | intracellular | 4.2.1.11 | eno | -
ATP:3-phospho-D-glycerate 1-phosphotransferase | 3-phosphonato-D-glyceroyl phosphate(4-) + ADP <-> 3-phospho-D-glycerate + ATP | intracellular | 2.7.2.3 | NATOC_RS00915 | -
pyruvate:ferredoxin 2-oxidoreductase (CoA-acetylating) | H(+) + CO(2) + reduced ferredoxin + acetyl-CoA(4-) <-> CoA + oxidized ferredoxin + pyruvate | intracellular | 1.2.7.-, 1.2.7.1 | NATOC_RS00595 or pdhA or NATOC_RS04185 or NATOC_RS04190 or NATOC_RS04205 or NATOC_RS04275 or NATOC_RS04280 or NATOC_RS10450 or NATOC_RS18340 or NATOC_RS18345 or NATOC_RS18350 or pdhA | -
pyruvate:thiamin diphosphate acetaldehydetransferase (decarboxylating) | H(+) + H(+) + pyruvate + Thiamine diphosphate <-> CO(2) + 2-Hydroxyethyl-ThPP | intracellular | 1.2.4.1, 2.2.1.6, 4.1.1.1 | pdhA or NATOC_RS04185 or NATOC_RS04190 or NATOC_RS04275 or NATOC_RS04280 or NATOC_RS18350 or pdhA or NATOC_RS05320 or ilvN or ilvB or NATOC_RS20540 or NATOC_RS00595 or NATOC_RS04205 or NATOC_RS10450 or NATOC_RS18340 or NATOC_RS18345 | -
R03270 | H(+) + [Dihydrolipoyllysine-residue acetyltransferase] S-acetyldihydrolipoyllysine + Thiamine diphosphate <-> 2-Hydroxyethyl-ThPP + Enzyme N6-(lipoyl)lysine | intracellular | 1.2.4.1 | pdhA or NATOC_RS04185 or NATOC_RS04190 or NATOC_RS04275 or NATOC_RS04280 or NATOC_RS18350 or pdhA or NATOC_RS00595 or NATOC_RS04205 or NATOC_RS10450 or NATOC_RS18340 or NATOC_RS18345 | -
enzyme N6-(dihydrolipoyl)lysine:NAD+ oxidoreductase | H(+) + NADH(2-) + Enzyme N6-(lipoyl)lysine <-> dihydrolipoylprotein + NAD(+) | intracellular | 1.8.1.4 | NATOC_RS00595 or NATOC_RS10450 or NATOC_RS18340 or NATOC_RS04210 or NATOC_RS04215 or NATOC_RS17155 or NATOC_RS17160 or pdhA or NATOC_RS04185 or NATOC_RS04190 or NATOC_RS04205 or NATOC_RS04275 or NATOC_RS04280 or NATOC_RS18345 or NATOC_RS18350 or pdhA | -
acetyl-CoA:enzyme N6-(dihydrolipoyl)lysine S-acetyltransferase | dihydrolipoylprotein + acetyl-CoA(4-) <-> CoA + [Dihydrolipoyllysine-residue acetyltransferase] S-acetyldihydrolipoyllysine | intracellular | 2.3.1.12 | NATOC_RS04205 or NATOC_RS18345 or NATOC_RS00595 or pdhA or NATOC_RS04185 or NATOC_RS04190 or NATOC_RS04275 or NATOC_RS04280 or NATOC_RS10450 or NATOC_RS18340 or NATOC_RS18350 or pdhA | -
ethanol:NAD+ oxidoreductase | H(+) + NADH(2-) + acetaldehyde <-> ethanol + NAD(+) | intracellular | 1.1.1.1, 1.1.1.6, 1.1.1.71, 1.1.1.78 | NATOC_RS19295 or NATOC_RS08425 | -
ethanol:cytochrome c oxidoreductase | 2 H(+) + 2 ferrocytochrome c + acetaldehyde <-> 2 ferricytochrome c + ethanol | intracellular | 1.1.2.8 | NATOC_RS08425 or NATOC_RS19295 | -
Ethanol:NADP+ oxidoreductase | H(+) + NADPH + acetaldehyde <-> ethanol + NADP(+) | intracellular | 1.1.1.1, 1.1.1.184, 1.1.1.191, 1.1.1.2, 1.1.1.21, 1.1.1.215, 1.1.1.263, 1.1.1.265, 1.1.1.283, 1.1.1.71, 1.1.1.72, 1.1.1.79, 1.1.1.91 | NATOC_RS08425 or NATOC_RS19295 | -
ethanol:cytochrome c oxidoreductase | 2 H(+) + 2 a reduced cytochrome cL + acetaldehyde <-> ethanol + 2 Cytochrome cL | intracellular | 1.1.2.7 | NATOC_RS08425 or NATOC_RS19295 | -
ATP:oxaloacetate carboxy-lyase (transphosphorylating;phosphoenolpyruvate-forming) | CO(2) + ADP + phosphoenolpyruvate <-> ATP + oxaloacetate | intracellular | 4.1.1.49 | NATOC_RS07890 or ppc | -
GTP:oxaloacetate carboxy-lyase (adding GTP;phosphoenolpyruvate-forming) | H(+) + oxaloacetate + GTP <-> CO(2) + GDP(2-) + phosphoenolpyruvate | intracellular | 4.1.1.32 | ppc or NATOC_RS07890 | -
ITP:oxaloacetate carboxy-lyase (adding ITP; phosphoenolpyruvate-forming) | H(+) + CO(2) + phosphoenolpyruvate + IDP <-> ITP(3-) + oxaloacetate | intracellular | 4.1.1.32, 4.1.1.49 | ppc or NATOC_RS07890 | -
ATP:pyruvate 2-O-phosphotransferase | pyruvate + ATP <-> H(+) + ADP + phosphoenolpyruvate | intracellular | 2.7.1.40 | pyk or ndk or ppsA or NATOC_RS19660 | -
D-Fructose-1,6-bisphosphate 1-phosphohydrolase | H2O + D-fructofuranose 1,6-bisphosphate(4-) <-> beta-D-fructofuranose 6-phosphate(2-) + phosphate | intracellular | 3.1.3.11 | NATOC_RS04700 | -
alpha-D-Glucose 6-phosphate ketol-isomerase | beta-D-fructofuranose 6-phosphate(2-) <-> alpha-D-glucose 6-phosphate(2-) | intracellular | 5.3.1.9 | NATOC_RS03830 | -
alpha-D-Glucose 1-phosphate 1,6-phosphomutase | alpha-D-glucose 6-phosphate(2-) <-> alpha-D-glucose 1-phosphate(2-) | intracellular | 5.4.2.10, 5.4.2.2, 5.4.2.5, 5.4.2.6, 5.4.2.8 | glmM | -
alpha-D-Glucose 6-phosphate ketol-isomerase | alpha-D-glucose 6-phosphate(2-) <-> beta-D-glucose 6-phosphate(2-) | intracellular | 5.1.3.15, 5.3.1.9 | NATOC_RS03830 | -
D-glucose-6-phosphate aldose-ketose-isomerase | beta-D-fructofuranose 6-phosphate(2-) <-> beta-D-glucose 6-phosphate(2-) | intracellular | 5.3.1.9 | NATOC_RS03830 | -
ATP:beta-D-glucose 6-phosphotransferase | H(+) + beta-D-glucose 6-phosphate(2-) + ADP <-> beta-D-glucose + ATP | intracellular | 2.7.1.1, 2.7.1.2 | NATOC_RS10205 | -
Polyphosphate:D-glucose 6-phosphotransferase | beta-D-glucose + an oligophosphate <-> an oligophosphate + beta-D-glucose 6-phosphate(2-) | intracellular | 2.7.1.63 | NATOC_RS10205 | -
Polyphosphate:D-glucose 6-phosphotransferase | an oligophosphate + alpha-D-glucose <-> an oligophosphate + alpha-D-glucose 6-phosphate(2-) | intracellular | 2.7.1.63 | NATOC_RS10205 | -
ATP:alpha-D-glucose 6-phosphotransferase | H(+) + alpha-D-glucose 6-phosphate(2-) + ADP <-> ATP + alpha-D-glucose | intracellular | 2.7.1.1, 2.7.1.2 | NATOC_RS10205 | -
alpha-D-Glucose 6-phosphate phosphohydrolase | H2O + alpha-D-glucose 6-phosphate(2-) <-> phosphate + alpha-D-glucose | intracellular | 3.1.3.9 | NATOC_RS10205 | -
ADP:D-glucose 6-phosphotransferase | H(+) + AMP + alpha-D-glucose 6-phosphate(2-) <-> ADP + alpha-D-glucose | intracellular | 2.7.1.147 | NATOC_RS10205 | -
ADP:D-glucose 6-phosphotransferase | H(+) + AMP + beta-D-glucose 6-phosphate(2-) <-> beta-D-glucose + ADP | intracellular | 2.7.1.147 | NATOC_RS10205 | -
ATP:D-fructose-6-phosphate 1-phosphotransferase | H(+) + D-fructofuranose 1,6-bisphosphate(4-) + ADP <-> ATP + beta-D-fructofuranose 6-phosphate(2-) | intracellular | 2.7.1.11 | NATOC_RS04700 | -
ADP:D-fructose-6-phosphate 1-phosphotransferase | H(+) + AMP + D-fructofuranose 1,6-bisphosphate(4-) <-> ADP + beta-D-fructofuranose 6-phosphate(2-) | intracellular | 2.7.1.146 | NATOC_RS04700 | -
Acetate:CoA ligase (AMP-forming) | diphosphate(3-) + AMP + acetyl-CoA(4-) <-> CoA + acetate + ATP | intracellular | 6.2.1.1 | NATOC_RS02870 or acs or acs or NATOC_RS07130 or NATOC_RS17355 | -
Acetate:CoA ligase (ADP-forming) | CoA + acetate + ATP <-> acetyl-CoA(4-) + ADP + phosphate | intracellular | 6.2.1.13 | NATOC_RS02870 or acs or acs or NATOC_RS07130 or NATOC_RS17355 | -

Subsystem: Glycolysis / Gluconeogenesis